Metabolic pathways - Lelliottia jeotgali (part 10 of 10)
KEGG pathway lef01100
Organism: Lelliottia jeotgali (Prokaryotes > Bacteria > Enterobacteria > Lelliottia)
Projected from a reference pathway through KEGG orthologs, so not all of it need apply to this organism.

[Further reactions]
- L-Rhamnulose <=> L-Rhamnulose 1-phosphate. ATP + L-Rhamnulose <=> ADP + L-Rhamnulose 1-phosphate (R03014, EC 2.7.1.5). Catalysed by rhamnulokinase: LJPFL01_4195.
- L-Rhamnulose 1-phosphate <=> Glycerone phosphate. L-Rhamnulose 1-phosphate <=> Glycerone phosphate + (S)-Lactaldehyde (R02263, EC 4.1.2.19). Catalysed by rhamnulose-1-phosphate aldolase: LJPFL01_4197.
- Deoxycytidine <=> Deoxyuridine. Deoxycytidine + H2O <=> Deoxyuridine + Ammonia (R02485, EC 3.5.4.5). Catalysed by cytidine deaminase: LJPFL01_2809.
- Deoxyuridine <=> dUMP. ATP + Deoxyuridine <=> ADP + dUMP (R02099, EC 2.7.1.21). Catalysed by thymidine kinase: LJPFL01_2347.
- Deoxyuridine <=> dUMP. dUMP + H2O <=> Deoxyuridine + Orthophosphate (R02102, EC 3.1.3.5, 3.1.3.89, 3.1.3.-). Catalysed by 5'-nucleotidase: LJPFL01_1244; 5'/3'-nucleotidase: LJPFL01_3264; 5'-deoxynucleotidase: LJPFL01_2907; pyrimidine 5'-nucleotidase: LJPFL01_0611; 5'-nucleotidase / UDP-sugar diphosphatase: LJPFL01_1044.
- Deoxyuridine <=> Uracil. Deoxyuridine + Orthophosphate <=> Uracil + 2-Deoxy-D-ribose 1-phosphate (R02484, EC 2.4.2.3, 2.4.2.4, 2.4.2.1). Catalysed by uridine phosphorylase: LJPFL01_4078; thymidine phosphorylase: LJPFL01_0620; purine-nucleoside phosphorylase: LJPFL01_0583; purine-nucleoside phosphorylase: LJPFL01_0622.
- (R)-Lactaldehyde <=> Methylglyoxal. (R)-Lactaldehyde + NAD+ <=> Methylglyoxal + NADH + H+ (R02527, EC 1.1.1.79). Catalysed by glyoxylate/hydroxypyruvate reductase: LJPFL01_1570.
- (R)-S-Lactoylglutathione <=> Methylglyoxal. (R)-S-Lactoylglutathione <=> Glutathione + Methylglyoxal (R02530, EC 4.4.1.5). Catalysed by lactoylglutathione lyase: LJPFL01_0552, LJPFL01_1854, LJPFL01_1949.
- Mannitol <=> D-Mannitol 1-phosphate. Protein N(pi)-phospho-L-histidine + Mannitol <=> Protein histidine + D-Mannitol 1-phosphate (R02704, EC 2.7.1.197). Catalysed by mannitol PTS system EIICBA or EIICB component: LJPFL01_0130.
- beta-D-Fructose 6-phosphate <=> alpha-D-Glucose 6-phosphate. alpha-D-Glucose 6-phosphate <=> beta-D-Fructose 6-phosphate (R02740, EC 5.3.1.9). Catalysed by glucose-6-phosphate isomerase: LJPFL01_0231; glucose-6-phosphate isomerase, archaeal: LJPFL01_0666, LJPFL01_0667.
- 2-Deoxy-D-ribose 1-phosphate <=> 2-Deoxy-D-ribose 5-phosphate (R02749, EC 5.4.2.7). Catalysed by phosphopentomutase: LJPFL01_0621.
- 2-Deoxy-D-ribose 5-phosphate <=> D-Glyceraldehyde 3-phosphate. 2-Deoxy-D-ribose 5-phosphate <=> D-Glyceraldehyde 3-phosphate + Acetaldehyde (R01066, EC 4.1.2.4). Catalysed by deoxyribose-phosphate aldolase: LJPFL01_0619.
- 2-Deoxy-D-ribose 5-phosphate <=> Deoxyribose. 2-Deoxy-D-ribose 5-phosphate + ADP <=> Deoxyribose + ATP (R02750, EC 2.7.1.15). Catalysed by ribokinase: LJPFL01_4245.
- 3-Oxoacyl-[acyl-carrier protein] <=> (3R)-3-Hydroxyacyl-[acyl-carrier protein]. (3R)-3-Hydroxyacyl-[acyl-carrier protein] + NADP+ <=> 3-Oxoacyl-[acyl-carrier protein] + NADPH + H+ (R02767, EC 1.1.1.100). Catalysed by 3-oxoacyl-[acyl-carrier protein] reductase: LJPFL01_1174, LJPFL01_1629, LJPFL01_2403, LJPFL01_4002.
- (3R)-3-Hydroxyacyl-[acyl-carrier protein] <=> trans-2,3-Dehydroacyl-[acyl-carrier protein]. (3R)-3-Hydroxyacyl-[acyl-carrier protein] <=> trans-2,3-Dehydroacyl-[acyl-carrier protein] + H2O (R10208, EC 4.2.1.59). Catalysed by 3-hydroxyacyl-[acyl-carrier protein] dehydratase / trans-2-decenoyl-[acyl-carrier protein] isomerase: LJPFL01_1504; 3-hydroxyacyl-[acyl-carrier-protein] dehydratase: LJPFL01_0807.
- UDP-N-acetylmuramoyl-L-alanine <=> UDP-N-acetylmuramoyl-L-alanyl-D-glutamate. ATP + UDP-N-acetylmuramoyl-L-alanine + D-Glutamate <=> ADP + Orthophosphate + UDP-N-acetylmuramoyl-L-alanyl-D-glutamate (R02783, EC 6.3.2.9). Catalysed by UDP-N-acetylmuramoylalanine--D-glutamate ligase: LJPFL01_0724.
- UDP-N-acetylmuramoyl-L-alanyl-gamma-D-glutamyl-L-lysine <=> UDPMurNAc(oyl-L-Ala-D-gamma-Glu-L-Lys-D-Ala-D-Ala). ATP + UDP-N-acetylmuramoyl-L-alanyl-gamma-D-glutamyl-L-lysine + D-Alanyl-D-alanine <=> ADP + Orthophosphate + UDPMurNAc(oyl-L-Ala-D-gamma-Glu-L-Lys-D-Ala-D-Ala) (R04573, EC 6.3.2.10). Catalysed by UDP-N-acetylmuramoyl-tripeptide--D-alanyl-D-alanine ligase: LJPFL01_0722.
- UDPMurNAc(oyl-L-Ala-D-gamma-Glu-L-Lys-D-Ala-D-Ala) <=> MurAc(oyl-L-Ala-D-gamma-Glu-L-Lys-D-Ala-D-Ala)-diphospho-undecaprenol. UDPMurNAc(oyl-L-Ala-D-gamma-Glu-L-Lys-D-Ala-D-Ala) + di-trans,poly-cis-Undecaprenyl phosphate <=> UMP + MurAc(oyl-L-Ala-D-gamma-Glu-L-Lys-D-Ala-D-Ala)-diphospho-undecaprenol (R05629, EC 2.7.8.13). Catalysed by phospho-N-acetylmuramoyl-pentapeptide-transferase: LJPFL01_0723.
- MurAc(oyl-L-Ala-D-gamma-Glu-L-Lys-D-Ala-D-Ala)-diphospho-undecaprenol <=> Undecaprenyl-diphospho-N-acetylmuramoyl-(N-acetylglucosamine)-L-alanyl-gamma-D-glutamyl-L-lysyl-D-alanyl-D-alanine. MurAc(oyl-L-Ala-D-gamma-Glu-L-Lys-D-Ala-D-Ala)-diphospho-undecaprenol + UDP-N-acetyl-alpha-D-glucosamine <=> Undecaprenyl-diphospho-N-acetylmuramoyl-(N-acetylglucosamine)-L-alanyl-gamma-D-glutamyl-L-lysyl-D-alanyl-D-alanine + UDP (R05662, EC 2.4.1.227). Catalysed by UDP-N-acetylglucosamine--N-acetylmuramyl-(pentapeptide) pyrophosphoryl-undecaprenol N-acetylglucosamine transferase: LJPFL01_0726.
- XTP <=> Xanthosine 5'-phosphate. XTP + H2O <=> Xanthosine 5'-phosphate + Diphosphate (R02720, EC 3.6.1.66). Catalysed by XTP/dITP diphosphohydrolase: LJPFL01_3435.
- Pantetheine <=> Pantetheine 4'-phosphate. ATP + Pantetheine <=> ADP + Pantetheine 4'-phosphate (R02971, EC 2.7.1.33). Catalysed by type I pantothenate kinase: LJPFL01_0189.
- UDP-N-acetylmuramoyl-L-alanine <=> UDP-N-acetylmuramate. ATP + UDP-N-acetylmuramate + L-Alanine <=> ADP + Orthophosphate + UDP-N-acetylmuramoyl-L-alanine (R03193, EC 6.3.2.8). Catalysed by UDP-N-acetylmuramate--alanine ligase: LJPFL01_0727.
- O-Acetyl-L-homoserine <=> L-Cystathionine. O-Acetyl-L-homoserine + L-Cysteine <=> L-Cystathionine + Acetate (R03217, EC 2.5.1.48). Catalysed by cystathionine gamma-synthase: LJPFL01_4163.
- 4-Trimethylammoniobutanal <=> 4-Trimethylammoniobutanoate. 4-Trimethylammoniobutanal + NAD+ + H2O <=> 4-Trimethylammoniobutanoate + NADH + H+ (R03283, EC 1.2.1.3). Catalysed by aldehyde dehydrogenase (NAD+): LJPFL01_0571.
- 2',3'-Cyclic AMP <=> 3'-AMP. 2',3'-Cyclic AMP + H2O <=> 3'-AMP (R03537, EC 3.1.4.16). Catalysed by 2',3'-cyclic-nucleotide 2'-phosphodiesterase / 3'-nucleotidase: LJPFL01_0447.
- 3'-AMP <=> Adenosine. 3'-AMP + H2O <=> Adenosine + Orthophosphate (R01562, EC 3.1.3.6). Catalysed by 2',3'-cyclic-nucleotide 2'-phosphodiesterase / 3'-nucleotidase: LJPFL01_0447; 5'/3'-nucleotidase: LJPFL01_3264.
- 2',3'-Cyclic UMP <=> 3'-UMP. 2',3'-Cyclic UMP + H2O <=> 3'-UMP (R03538, EC 3.1.4.16). Catalysed by 2',3'-cyclic-nucleotide 2'-phosphodiesterase / 3'-nucleotidase: LJPFL01_0447.
- 3'-UMP <=> Uridine. 3'-UMP + H2O <=> Uridine + Orthophosphate (R01877, EC 3.1.3.6). Catalysed by 2',3'-cyclic-nucleotide 2'-phosphodiesterase / 3'-nucleotidase: LJPFL01_0447; 5'/3'-nucleotidase: LJPFL01_3264.
- Carbamate <=> Carbamoyl phosphate. ATP + Carbamate <=> ADP + Carbamoyl phosphate (R01395, EC 2.7.2.2, 6.3.5.5). Catalysed by carbamate kinase: LJPFL01_0501, LJPFL01_3182; carbamoyl-phosphate synthase large subunit: LJPFL01_0677; carbamoyl-phosphate synthase small subunit: LJPFL01_0676.
- L-Selenocysteine <=> L-Alanine + Hydrogen selenide. L-Selenocysteine + Reduced acceptor <=> Hydrogen selenide + L-Alanine + Acceptor (R03599, EC 4.4.1.16). Catalysed by cysteine desulfurase / selenocysteine lyase: LJPFL01_1800.
- Hydrogen selenide <=> Selenophosphoric acid. ATP + Hydrogen selenide + H2O <=> AMP + Selenophosphoric acid + Orthophosphate (R03595, EC 2.7.9.3). Catalysed by selenide, water dikinase: LJPFL01_1712.
- Selenophosphoric acid <=> L-Selenocysteinyl-tRNA(Sec). L-Seryl-tRNA(Sec) + Selenophosphoric acid <=> L-Selenocysteinyl-tRNA(Sec) + Orthophosphate (R08219, EC 2.9.1.1). Catalysed by L-seryl-tRNA(Ser) seleniumtransferase: LJPFL01_0134, LJPFL01_0480.
- Linoleate <=> Phosphatidylcholine. Phosphatidylcholine + H2O <=> 1-Acyl-sn-glycero-3-phosphocholine + Linoleate (R07064, EC 3.1.1.4). Catalysed by phospholipase A1/A2: LJPFL01_4094.
- Glutaminyl-tRNA <=> L-Glutamine. ATP + L-Glutamine + tRNA(Gln) <=> AMP + Diphosphate + Glutaminyl-tRNA (R03652, EC 6.1.1.18). Catalysed by glutaminyl-tRNA synthetase: LJPFL01_1249.
- Aminoacetone <=> Methylglyoxal. Aminoacetone + H2O + Oxygen <=> Methylglyoxal + Ammonia + Hydrogen peroxide (R02529, EC 1.4.3.21). Catalysed by primary-amine oxidase: LJPFL01_1998.
- Phylloquinone <=> Phylloquinol. Phylloquinone + NADH + H+ <=> Phylloquinol + NAD+ (R03816, EC 1.6.5.2). Catalysed by NAD(P)H dehydrogenase (quinone): LJPFL01_1405; NAD(P)H dehydrogenase (quinone): LJPFL01_1548; NAD(P)H dehydrogenase (quinone): LJPFL01_0440.
- 2',3'-Cyclic CMP <=> 3'-CMP. 2',3'-Cyclic CMP + H2O <=> 3'-CMP (R03929, EC 3.1.4.16). Catalysed by 2',3'-cyclic-nucleotide 2'-phosphodiesterase / 3'-nucleotidase: LJPFL01_0447.
- 3'-CMP <=> Cytidine. 3'-CMP + H2O <=> Cytidine + Orthophosphate (R02370, EC 3.1.3.6). Catalysed by 2',3'-cyclic-nucleotide 2'-phosphodiesterase / 3'-nucleotidase: LJPFL01_0447; 5'/3'-nucleotidase: LJPFL01_3264.
- 3-Hydroxyisovaleryl-CoA <=> 3-Methylcrotonyl-CoA. 3-Hydroxyisovaleryl-CoA <=> 3-Methylcrotonyl-CoA + H2O (R04137, EC 4.2.1.17). Catalysed by enoyl-CoA hydratase: LJPFL01_2005; 3-hydroxyacyl-CoA dehydrogenase / enoyl-CoA hydratase / 3-hydroxybutyryl-CoA epimerase: LJPFL01_2956; 3-hydroxyacyl-CoA dehydrogenase / enoyl-CoA hydratase / 3-hydroxybutyryl-CoA epimerase / enoyl-CoA isomerase: LJPFL01_4065.
- Globoside <=> alpha-D-Galactosyl-(1->4)-beta-D-galactosyl-(1->4)-beta-D-glucosyl-(1<->1)-ceramide. alpha-D-Galactosyl-(1->4)-beta-D-galactosyl-(1->4)-beta-D-glucosyl-(1<->1)-ceramide + N-Acetyl-D-galactosamine <=> Globoside + H2O (R04184, EC 3.2.1.52). Catalysed by hexosaminidase: LJPFL01_0491.
- alpha-D-Galactosyl-(1->4)-beta-D-galactosyl-(1->4)-beta-D-glucosyl-(1<->1)-ceramide <=> Lactosylceramide. alpha-D-Galactosyl-(1->4)-beta-D-galactosyl-(1->4)-beta-D-glucosyl-(1<->1)-ceramide + H2O <=> D-Galactose + Lactosylceramide (R03618, EC 3.2.1.22). Catalysed by alpha-galactosidase: LJPFL01_3086, LJPFL01_4205.
- (2S,3S)-3-Hydroxy-2-methylbutanoyl-CoA <=> 2-Methylacetoacetyl-CoA. (2S,3S)-3-Hydroxy-2-methylbutanoyl-CoA + NAD+ <=> 2-Methylacetoacetyl-CoA + NADH + H+ (R04203, EC 1.1.1.35). Catalysed by 3-hydroxyacyl-CoA dehydrogenase / enoyl-CoA hydratase / 3-hydroxybutyryl-CoA epimerase: LJPFL01_2956; 3-hydroxyacyl-CoA dehydrogenase / enoyl-CoA hydratase / 3-hydroxybutyryl-CoA epimerase / enoyl-CoA isomerase: LJPFL01_4065.
- (2S,3S)-3-Hydroxy-2-methylbutanoyl-CoA <=> 2-Methylbut-2-enoyl-CoA. (2S,3S)-3-Hydroxy-2-methylbutanoyl-CoA <=> 2-Methylbut-2-enoyl-CoA + H2O (R04204, EC 4.2.1.17). Catalysed by enoyl-CoA hydratase: LJPFL01_2005; 3-hydroxyacyl-CoA dehydrogenase / enoyl-CoA hydratase / 3-hydroxybutyryl-CoA epimerase: LJPFL01_2956; 3-hydroxyacyl-CoA dehydrogenase / enoyl-CoA hydratase / 3-hydroxybutyryl-CoA epimerase / enoyl-CoA isomerase: LJPFL01_4065.
- N-Acetyl-D-galactosaminyl-(N-acetylneuraminyl)-D-galactosyl-D-glucosylceramide <=> GM3. N-Acetyl-D-galactosaminyl-(N-acetylneuraminyl)-D-galactosyl-D-glucosylceramide + H2O <=> GM3 + N-Acetyl-D-galactosamine (R04586, EC 3.2.1.52). Catalysed by hexosaminidase: LJPFL01_0491.
- 5-Hydroxyindoleacetaldehyde <=> 5-Hydroxyindoleacetate. 5-Hydroxyindoleacetaldehyde + NAD+ + H2O <=> 5-Hydroxyindoleacetate + H+ + NADH (R04903, EC 1.2.1.3). Catalysed by aldehyde dehydrogenase (NAD+): LJPFL01_0571.
- Se-Methyl-L-selenocysteine <=> Methaneselenol. Se-Methyl-L-selenocysteine + H2O <=> Pyruvate + Ammonia + Methaneselenol (R09366, EC 4.4.1.1). Catalysed by cystathionine gamma-lyase: LJPFL01_1806.
- L-Selenocysteine <=> L-Selenocystathionine. O-Phosphorylhomoserine + L-Selenocysteine <=> L-Selenocystathionine + Orthophosphate (R04944, EC 2.5.1.48). Catalysed by cystathionine gamma-synthase: LJPFL01_4163.
- L-Selenocystathionine <=> Selenohomocysteine. L-Selenocystathionine + H2O <=> Selenohomocysteine + Ammonia + Pyruvate (R04941, EC 4.4.1.13). Catalysed by cysteine-S-conjugate beta-lyase: LJPFL01_3514; cysteine-S-conjugate beta-lyase: LJPFL01_1886.
- Selenohomocysteine <=> L-Selenomethionine. Selenohomocysteine + 5-Methyltetrahydropteroyltri-L-glutamate <=> L-Selenomethionine + Tetrahydropteroyltri-L-glutamate (R09365, EC 2.1.1.13, 2.1.1.14). Catalysed by 5-methyltetrahydrofolate--homocysteine methyltransferase: LJPFL01_0222; 5-methyltetrahydropteroyltriglutamate--homocysteine methyltransferase: LJPFL01_4083.
- L-Selenomethionine <=> Methaneselenol. L-Selenomethionine + H2O <=> Methaneselenol + Ammonia + 2-Oxobutanoate (R04770, EC 4.4.1.1). Catalysed by cystathionine gamma-lyase: LJPFL01_1806.
- L-Selenomethionine <=> Selenomethionyl-tRNA(Met). ATP + L-Selenomethionine + tRNA(Met) <=> AMP + Diphosphate + Selenomethionyl-tRNA(Met) (R04773, EC 6.1.1.10). Catalysed by methionyl-tRNA synthetase: LJPFL01_2784.
- L-Selenocysteine <=> L-Selenocystathionine. O-Succinyl-L-homoserine + L-Selenocysteine <=> L-Selenocystathionine + Succinate (R04946, EC 2.5.1.48). Catalysed by cystathionine gamma-synthase: LJPFL01_4163.
- GA2 <=> Lactosylceramide. GA2 + H2O <=> Lactosylceramide + N-Acetyl-D-galactosamine (R03492, EC 3.2.1.52). Catalysed by hexosaminidase: LJPFL01_0491.
- 2',3'-Cyclic GMP <=> Guanosine 3'-phosphate. 2',3'-Cyclic GMP + H2O <=> Guanosine 3'-phosphate (R05135, EC 3.1.4.16). Catalysed by 2',3'-cyclic-nucleotide 2'-phosphodiesterase / 3'-nucleotidase: LJPFL01_0447.
- Guanosine 3'-phosphate <=> Guanosine. Guanosine 3'-phosphate + H2O <=> Guanosine + Orthophosphate (R02148, EC 3.1.3.6). Catalysed by 2',3'-cyclic-nucleotide 2'-phosphodiesterase / 3'-nucleotidase: LJPFL01_0447; 5'/3'-nucleotidase: LJPFL01_3264.
- trans-3-Chloroacrylic acid <=> trans-3-Chloroallyl aldehyde. trans-3-Chloroallyl aldehyde + H2O <=> trans-3-Chloroacrylic acid + 2 H+ (R05237, EC 1.2.1.3). Catalysed by aldehyde dehydrogenase (NAD+): LJPFL01_0571.
- trans-3-Chloroallyl aldehyde <=> trans-3-Chloro-2-propene-1-ol. trans-3-Chloro-2-propene-1-ol + NAD+ <=> trans-3-Chloroallyl aldehyde + NADH + H+ (R05233, EC 1.1.1.1). Catalysed by S-(hydroxymethyl)glutathione dehydrogenase / alcohol dehydrogenase: LJPFL01_2029; acetaldehyde dehydrogenase / alcohol dehydrogenase: LJPFL01_2346; alcohol dehydrogenase, propanol-preferring: LJPFL01_2119; alcohol dehydrogenase: LJPFL01_4202.
- cis-3-Chloroacrylic acid <=> cis-3-Chloroallyl aldehyde. cis-3-Chloroallyl aldehyde + H2O <=> cis-3-Chloroacrylic acid + 2 H+ (R05238, EC 1.2.1.3). Catalysed by aldehyde dehydrogenase (NAD+): LJPFL01_0571.
- cis-3-Chloroallyl aldehyde <=> cis-3-Chloro-2-propene-1-ol. cis-3-Chloro-2-propene-1-ol + NAD+ <=> cis-3-Chloroallyl aldehyde + NADH + H+ (R05234, EC 1.1.1.1). Catalysed by S-(hydroxymethyl)glutathione dehydrogenase / alcohol dehydrogenase: LJPFL01_2029; acetaldehyde dehydrogenase / alcohol dehydrogenase: LJPFL01_2346; alcohol dehydrogenase, propanol-preferring: LJPFL01_2119; alcohol dehydrogenase: LJPFL01_4202.
- Chloroacetic acid <=> Chloroacetaldehyde. Chloroacetaldehyde + NAD+ + H2O <=> Chloroacetic acid + NADH + H+ (R05286, EC 1.2.1.3). Catalysed by aldehyde dehydrogenase (NAD+): LJPFL01_0571.
- cis-2-Chloro-4-carboxymethylenebut-2-en-1,4-olide <=> 2-Chloromaleylacetate. cis-2-Chloro-4-carboxymethylenebut-2-en-1,4-olide + H2O <=> 2-Chloromaleylacetate (R05511, EC 3.1.1.45). Catalysed by carboxymethylenebutenolidase: LJPFL01_3506, LJPFL01_4079.
- D-Galactarate <=> 5-Dehydro-4-deoxy-D-glucarate. D-Galactarate <=> 5-Dehydro-4-deoxy-D-glucarate + H2O (R05608, EC 4.2.1.42). Catalysed by galactarate dehydratase: LJPFL01_3674.
- Reduced riboflavin <=> Riboflavin. Reduced riboflavin + NADP+ <=> Riboflavin + NADPH + H+ (R05707, EC 1.5.1.41). Catalysed by NAD(P)H-flavin reductase: LJPFL01_4067.
- D-Sorbitol <=> Sorbitol 6-phosphate. Protein N(pi)-phospho-L-histidine + D-Sorbitol <=> Protein histidine + Sorbitol 6-phosphate (R05820, EC 2.7.1.198). Catalysed by glucitol/sorbitol PTS system EIIA component: LJPFL01_3225; glucitol/sorbitol PTS system EIIB component: LJPFL01_3224; glucitol/sorbitol PTS system EIIC component: LJPFL01_3223.
- Sorbitol 6-phosphate <=> D-Fructose 6-phosphate. Sorbitol 6-phosphate + NAD+ <=> D-Fructose 6-phosphate + NADH + H+ (R07133, EC 1.1.1.140). Catalysed by sorbitol-6-phosphate 2-dehydrogenase: LJPFL01_3226.
- L-Allothreonine <=> Glycine. L-Allothreonine <=> Glycine + Acetaldehyde (R06171, EC 4.1.2.48). Catalysed by threonine aldolase: LJPFL01_1432.
- 1-(1-Alkenyl)-sn-glycero-3-phosphoethanolamine <=> O-1-Alk-1-enyl-2-acyl-sn-glycero-3-phosphoethanolamine. O-1-Alk-1-enyl-2-acyl-sn-glycero-3-phosphoethanolamine + H2O <=> 1-(1-Alkenyl)-sn-glycero-3-phosphoethanolamine + Carboxylate (R07379, EC 3.1.1.4). Catalysed by phospholipase A1/A2: LJPFL01_4094.
- 4-Fluorocatechol <=> 3-Fluoro-cis,cis-muconate. 4-Fluorocatechol + Oxygen <=> 3-Fluoro-cis,cis-muconate (R08115, EC 1.13.11.1). Catalysed by catechol 1,2-dioxygenase: LJPFL01_2394.
- 3-Fluoro-cis,cis-muconate <=> 4-Fluoromuconolactone (R08116, EC 5.5.1.1). Catalysed by muconate cycloisomerase: LJPFL01_2396.
- 4-Fluoromuconolactone <=> 2-Maleylacetate. 4-Fluoromuconolactone + H2O <=> 2-Maleylacetate + Hydrofluoric acid (R08121, EC 3.1.1.45). Catalysed by carboxymethylenebutenolidase: LJPFL01_3506, LJPFL01_4079.
- N-Acetyl-D-galactosamine <=> N-Acetyl-D-galactosamine 6-phosphate. N-Acetyl-D-galactosamine + Protein N(pi)-phospho-L-histidine <=> N-Acetyl-D-galactosamine 6-phosphate + Protein histidine (R08366, EC 2.7.1.-). Catalysed by N-acetylgalactosamine PTS system EIIA component: LJPFL01_3680; N-acetylgalactosamine PTS system EIIB component: LJPFL01_3677; N-acetylgalactosamine PTS system EIIC component: LJPFL01_3678; N-acetylgalactosamine PTS system EIID component: LJPFL01_3679.
- D-Galactosamine <=> D-Galactosamine 6-phosphate. D-Galactosamine + Protein N(pi)-phospho-L-histidine <=> D-Galactosamine 6-phosphate + Protein histidine (R08367, EC 2.7.1.-). Catalysed by N-acetylgalactosamine PTS system EIIA component: LJPFL01_3680; galactosamine PTS system EIIB component: LJPFL01_3683; galactosamine PTS system EIIC component: LJPFL01_3684; galactosamine PTS system EIID component: LJPFL01_3685.
- Reduced riboflavin <=> Riboflavin. Reduced riboflavin + NAD+ <=> Riboflavin + NADH + H+ (R09750, EC 1.5.1.41). Catalysed by NAD(P)H-flavin reductase: LJPFL01_4067.
- Linamarin <=> Acetone cyanohydrin. Linamarin + H2O <=> Acetone cyanohydrin + beta-D-Glucose (R10040, EC 3.2.1.21). Catalysed by beta-glucosidase: LJPFL01_2797.
- Biotin sulfoxide <=> Biotin. Biotin sulfoxide + NADPH + H+ <=> Biotin + NADP+ + H2O (R10127, EC 1.-.-.-). Catalysed by biotin/methionine sulfoxide reductase: LJPFL01_0178.
- Propane-1,2-diol <=> Hydroxyacetone. Propane-1,2-diol + NAD+ <=> Hydroxyacetone + NADH + H+ (R10717, EC 1.1.1.6). Catalysed by glycerol dehydrogenase: LJPFL01_3605, LJPFL01_4159.
- L-Allothreonine <=> L-2-Amino-3-oxobutanoic acid. L-Allothreonine + NADP+ <=> L-2-Amino-3-oxobutanoic acid + NADPH + H+ (R10851, EC 1.1.1.381). Catalysed by 3-hydroxy acid dehydrogenase / malonic semialdehyde reductase: LJPFL01_1986.
- (S)-2-Aminobutanoate <=> 2-Oxobutanoate. (S)-2-Aminobutanoate + 2-Oxoglutarate <=> 2-Oxobutanoate + L-Glutamate (R10991, EC 2.6.1.42). Catalysed by branched-chain amino acid aminotransferase: LJPFL01_4132.
- (S)-2-Aminobutanoate <=> gamma-L-Glutamyl-L-2-aminobutyrate. ATP + L-Glutamate + (S)-2-Aminobutanoate <=> ADP + Orthophosphate + gamma-L-Glutamyl-L-2-aminobutyrate (R10993, EC 6.3.2.2). Catalysed by glutamate---cysteine ligase: LJPFL01_3210.
- gamma-L-Glutamyl-L-2-aminobutyrate <=> Ophthalmate. ATP + gamma-L-Glutamyl-L-2-aminobutyrate + Glycine <=> ADP + Orthophosphate + Ophthalmate (R10994, EC 6.3.2.3). Catalysed by glutathione synthase: LJPFL01_3428.
- Acyl-[acyl-carrier protein] <=> Acyl phosphate. Acyl-[acyl-carrier protein] + Orthophosphate <=> Acyl phosphate + Acyl-carrier protein (R12240, EC 2.3.1.274). Catalysed by phosphate acyltransferase: LJPFL01_1626.
- Daidzin <=> Daidzein. Daidzin + H2O <=> Daidzein + beta-D-Glucose (R13051, EC 3.2.1.21). Catalysed by beta-glucosidase: LJPFL01_2797.
- Acyl-[acyl-carrier protein] + Malonyl-[acyl-carrier protein] <=> 3-Oxoacyl-[acyl-carrier protein] + CO2 + Acyl-carrier protein (R02768, EC 2.3.1.179, 2.3.1.41). Catalysed by 3-oxoacyl-[acyl-carrier-protein] synthase I: LJPFL01_2945, LJPFL01_4000; 3-oxoacyl-[acyl-carrier-protein] synthase II: LJPFL01_1631, LJPFL01_4003.

[Other genes on the map]
- LJPFL01_4260: hypothetical protein [K02110]
- LJPFL01_4263: ATP synthase alpha chain [K02111; EC 7.1.2.2, 7.2.2.1]
- LJPFL01_4265: ATP synthase beta chain [K02112; EC 7.1.2.2, 7.2.2.1]
- LJPFL01_4262: ATP synthase delta chain [K02113]
- LJPFL01_4266: F0F1 ATP synthase subunit epsilon [K02114]
- LJPFL01_4264: ATP synthase gamma chain [K02115]
- LJPFL01_0979: cytochrome o ubiquinol oxidase subunit III [K02299]
- LJPFL01_2616: Cytochrome O ubiquinol oxidase subunit III [K02299]
- LJPFL01_0978: Cytochrome O ubiquinol oxidase subunit IV [K02300]
- LJPFL01_2615: cytochrome o ubiquinol oxidase subunit IV [K02300]
- LJPFL01_0970: Glucosamine-6-phosphate deaminase [K02564; EC 3.5.99.6]
- LJPFL01_1247: Glucosamine-6-phosphate deaminase [K02564; EC 3.5.99.6]
- LJPFL01_0108: Lipopolysaccharide heptosyltransferase I [K02841; EC 2.4.99.23]
- LJPFL01_0109: ADP-heptose--lipooligosaccharide heptosyltransferase II [K02843; EC 2.4.99.24]
- LJPFL01_0106: UDP-glucose:(heptosyl) LPS alpha1,3-glucosyltransferase WaaG [K02844; EC 2.4.1.-]
- LJPFL01_0107: Lipopolysaccharide heptosyltransferase III [K02849; EC 2.4.99.25]
- LJPFL01_0720: Cell division protein FtsI (Peptidoglycan synthetase) [K03587; EC 3.4.16.4]
- LJPFL01_2455: Cell division protein FtsI (Peptidoglycan synthetase) [K03587; EC 3.4.16.4]
- LJPFL01_3746: Monofunctional biosynthetic peptidoglycan transglycosylase [K03814; EC 2.4.99.28]
- LJPFL01_1645: NADH dehydrogenase [K03885; EC 1.6.5.9]
- LJPFL01_2121: NADH dehydrogenase [K03885; EC 1.6.5.9]
- LJPFL01_0778: Multimodular transpeptidase-transglycosylase [K05365; EC 2.4.99.28, 3.4.16.4]
- LJPFL01_3914: Multimodular transpeptidase-transglycosylase [K05366; EC 2.4.99.28, 3.4.16.4]
- LJPFL01_3059: Penicillin-insensitive transglycosylase [K05367; EC 2.4.99.28]
- LJPFL01_1221: Penicillin-binding protein 2 (PBP-2) [K05515; EC 3.4.16.4]
- LJPFL01_1218: D-alanyl-D-alanine carboxypeptidase [K07258; EC 3.4.16.4]
- LJPFL01_1396: D-alanyl-D-alanine carboxypeptidase [K07258; EC 3.4.16.4]
- LJPFL01_2689: D-alanyl-D-alanine carboxypeptidase [K07258; EC 3.4.16.4]
- LJPFL01_3719: D-alanyl-D-alanine carboxypeptidase [K07259; EC 3.4.16.4, 3.4.21.-]
- LJPFL01_3697: lipid carrier protein [K24843]
- LJPFL01_2432: Fumarylacetoacetate hydrolase [K29029; EC 5.3.2.2]

[Modules complete in this genome]
- Valine/isoleucine biosynthesis, pyruvate => valine / 2-oxobutanoate => isoleucine (M00019)
- Serine biosynthesis, glycerate-3P => serine (M00020)
- Cysteine biosynthesis, serine => cysteine (M00021)
- Shikimate pathway, phosphoenolpyruvate + erythrose-4P => chorismate (M00022)
- Tryptophan biosynthesis, chorismate => tryptophan (M00023)
- Phenylalanine biosynthesis, chorismate => phenylpyruvate => phenylalanine (M00024)
- Tyrosine biosynthesis, chorismate => HPP => tyrosine (M00025)
- Riboflavin biosynthesis, plants and bacteria, GTP => riboflavin/FMN/FAD (M00125)
- Tetrahydrofolate biosynthesis, GTP => THF (M00126)
- Fumarate reductase, prokaryotes (M00150)
- C10-C20 isoprenoid biosynthesis, bacteria (M00364)
- Histidine biosynthesis, PRPP => histidine (M00026)
- Ornithine biosynthesis, glutamate => ornithine (M00028)
- Thiamine biosynthesis, prokaryotes, AIR (+ DXP/tyrosine) => TMP/TPP (M00127)
- De novo purine biosynthesis, PRPP + glutamine => IMP (M00048)
- Adenine ribonucleotide biosynthesis, IMP => ADP,ATP (M00049)
- Guanine ribonucleotide biosynthesis, IMP => GDP,GTP (M00050)
- De novo pyrimidine biosynthesis, glutamine (+ PRPP) => UMP (M00051)
- Pyrimidine ribonucleotide biosynthesis, UMP => UDP/UTP,CDP/CTP (M00052)
- Deoxyribonucleotide biosynthesis, ADP/GDP/CDP/UDP => dATP/dGTP/dCTP/dUTP (M00053)
- Methionine salvage pathway (M00034)
- beta-Oxidation, acyl-CoA synthesis (M00086)
- Polyamine biosynthesis, arginine => agmatine => putrescine => spermidine (M00133)
- KDO2-lipid A biosynthesis, Raetz pathway, LpxL-LpxM type (M00060)
- Glucuronate degradation, glucuronate => pyruvate + glyceraldehyde-3P (M00061)
- CMP-KDO biosynthesis, ribulose-5P => CMP-KDO (M00063)
- ADP-LDmanHep biosynthesis, sedoheptulose-7P => ADP-LDmanHep (M00064)
- Cysteine biosynthesis, homocysteine + serine => cysteine (M00338)
- Histidine degradation, histidine => N-formiminoglutamate => glutamate (M00045)
- NADH:quinone oxidoreductase, prokaryotes (M00144)
- Succinate dehydrogenase, prokaryotes (M00149)
- Citrate cycle, first carbon oxidation, oxaloacetate => 2-oxoglutarate (M00010)
- Citrate cycle, second carbon oxidation, 2-oxoglutarate => oxaloacetate (M00011)
- Glyoxylate cycle (M00012)
- Glycolysis, core module involving three-carbon compounds (M00002)
- Gluconeogenesis, oxaloacetate => fructose-6P (M00003)
- PRPP biosynthesis, ribose-5P => PRPP (M00005)
- Pentose phosphate pathway, oxidative phase, glucose-6P => ribulose-5P (M00006)
- Glycolysis (Embden-Meyerhof pathway), glucose => pyruvate (M00001)
- NAD biosynthesis, aspartate => quinolinate => NAD (M00115)
- Menaquinone biosynthesis, chorismate (+ polyprenyl-PP) => menaquinol (M00116)
- Ubiquinone biosynthesis, prokaryotes, chorismate (+ polyprenyl-PP) => ubiquinol (M00117)
- Glutathione biosynthesis, glutamate => glutathione (M00118)
- Pantothenate biosynthesis, valine/L-aspartate => pantothenate (M00119)
- Pentose phosphate pathway, non-oxidative phase, fructose-6P => ribose-5P (M00007)
- Entner-Doudoroff pathway, glucose-6P => glyceraldehyde-3P + pyruvate (M00008)
- Citrate cycle (TCA cycle, Krebs cycle) (M00009)
- Proline biosynthesis, glutamate => proline (M00015)
- Lysine biosynthesis, succinyl-DAP pathway, aspartate => lysine (M00016)
- Methionine biosynthesis, aspartate => homoserine => methionine (M00017)
- Threonine biosynthesis, aspartate => homoserine => threonine (M00018)
- Coenzyme A biosynthesis, pantothenate => CoA (M00120)
- Heme biosynthesis, plants and bacteria, glutamate => heme (M00121)
- Biotin biosynthesis, pimeloyl-ACP/CoA => biotin (M00123)
- Pyridoxal phosphate biosynthesis, erythrose-4P => pyridoxal-P (M00124)
- C5 isoprenoid biosynthesis, non-mevalonate pathway (M00096)
- Assimilatory sulfate reduction, sulfate => H2S (M00176)
- UDP-Glc biosynthesis, Glc => UDP-Glc (M00549)
- Ascorbate degradation, ascorbate => D-xylulose-5P (M00550)
- Galactonate degradation, De Ley-Doudoroff pathway, galactonate => glycerate-3P (M00552)
- Glycine cleavage system (M00621)
- Galactose degradation, Leloir pathway, galactose => alpha-D-glucose-1P (M00632)
- Und-P-alpha-L-Ara4N biosynthesis, UDP-Glc => UDP-L-Ara4FN => Und-P-alpha-L-Ara4N (M00761)
- Cytochrome o ubiquinol oxidase (M00417)
- UDP-Gal biosynthesis, Gal => UDP-Gal (M00554)
- Dissimilatory nitrate reduction, nitrate => ammonia (M00530)
- Catechol ortho-cleavage, catechol => 3-oxoadipate (M00568)
- Isoleucine biosynthesis, threonine => 2-oxobutanoate => isoleucine (M00570)
- Pimeloyl-ACP biosynthesis, BioC-BioH pathway, malonyl-ACP => pimeloyl-ACP (M00572)
- Galacturonate degradation, bacteria, galacturonate => pyruvate + glyceraldehyde-3P (M00631)
- F-type ATPase, prokaryotes and chloroplasts (M00157)
- Phosphate acetyltransferase-acetate kinase pathway, acetyl-CoA => acetate (M00579)
- Leucine biosynthesis, 2-oxoisovalerate => 2-oxoisocaproate (M00432)
- Fatty acid biosynthesis, initiation (M00082)
- Fatty acid biosynthesis, elongation (M00083)
- CAM (Crassulacean acid metabolism), dark (M00168)
- Pyruvate oxidation, pyruvate => acetyl-CoA (M00307)
- beta-Oxidation (M00087)
- Phosphatidylethanolamine (PE) biosynthesis, PA => PS => PE (M00093)
- Arginine biosynthesis, ornithine => arginine (M00844)
- Siroheme biosynthesis, glutamyl-tRNA => siroheme (M00846)
- Glycogen degradation, glycogen => glucose-6P (M00855)
- Glycogen biosynthesis, glucose-1P => glycogen/starch (M00854)
- Arginine succinyltransferase pathway, arginine => glutamate (M00879)
- Lipoic acid biosynthesis, plants and bacteria, octanoyl-ACP => dihydrolipoyl-E2/H (M00881)
- Molybdenum cofactor biosynthesis, GTP => molybdenum cofactor (M00880)
- Phenylacetate degradation, phenylaxetate => acetyl-CoA/succinyl-CoA (M00878)
- Pyrimidine deoxyribonucleotide biosynthesis, UDP => dTTP (M00938)
- Pyrimidine degradation, uracil => 3-hydroxypropanoate (M00939)
- Proline degradation, proline => glutamate (M00970)
- UDP-GlcNAc biosynthesis, prokaryotes, Fru-6P => UDP-GlcNAc (M00909)
- Thiamine salvage pathway, HMP/HET => TMP (M00899)
- Ubiquinone biosynthesis, O2-independent, prokaryotes, chorismate (+ polyprenyl-PP) => ubiquinol (M00989)
- UDP-MurNAc biosynthesis, Fru-6P => UDP-MurNAc (M00995)
- GDP-L-Fuc biosynthesis, GDP-Man => GDP-L-Fuc (M01016)
- PreQ1 biosynthesis, GTP => 7-Aminomethyl-7-deazaguanine (M00988)
- UDP-GlcA/GalA biosynthesis, UDP-Glc => UDP-GlcA => UDP-GalA (M00999)
- UDP-ManNAcA biosynthesis, UDP-GlcNAc => UDP-ManNAcA (M01014)
- UDP-Galf biosynthesis, UDP-Glc => UDP-Galf (M01004)
- dTDP-D-Fuc4NAc biosynthesis, Glc-1P => dTDP-D-Fuc4NAc (M01025)
- GDP-Man biosynthesis, Fru-6P => GDP-Man (M01000)

[Related pathways]
- Glycolysis / Gluconeogenesis; Citrate cycle (TCA cycle); Pentose phosphate pathway; Pentose and glucuronate interconversions; Fructose and mannose metabolism; Galactose metabolism; Ascorbate and aldarate metabolism; Fatty acid biosynthesis; Fatty acid degradation; Ubiquinone and other terpenoid-quinone biosynthesis; Oxidative phosphorylation; Arginine biosynthesis; Purine metabolism; Pyrimidine metabolism; Alanine, aspartate and glutamate metabolism; Glycine, serine and threonine metabolism; Monobactam biosynthesis; Cysteine and methionine metabolism; Valine, leucine and isoleucine degradation; Valine, leucine and isoleucine biosynthesis; Lysine biosynthesis; Lysine degradation; Arginine and proline metabolism; Carbapenem biosynthesis; Histidine metabolism; Tyrosine metabolism; Phenylalanine metabolism; Chlorocyclohexane and chlorobenzene degradation; Benzoate degradation; Fluorobenzoate degradation; Tryptophan metabolism; Phenylalanine, tyrosine and tryptophan biosynthesis; Novobiocin biosynthesis; beta-Alanine metabolism; Taurine and hypotaurine metabolism; Phosphonate and phosphinate metabolism; Selenocompound metabolism; Cyanoamino acid metabolism; D-Amino acid metabolism; Glutathione metabolism; Starch and sucrose metabolism; Other glycan degradation; Amino sugar and nucleotide sugar metabolism; Streptomycin biosynthesis; Polyketide sugar unit biosynthesis; Acarbose and validamycin biosynthesis; Lipopolysaccharide biosynthesis; O-Antigen nucleotide sugar biosynthesis; O-Antigen repeat unit biosynthesis; Exopolysaccharide biosynthesis; Peptidoglycan biosynthesis; Teichoic acid biosynthesis; Glycerolipid metabolism; Inositol phosphate metabolism; Glycerophospholipid metabolism; Ether lipid metabolism; alpha-Linolenic acid metabolism; Sphingolipid metabolism; Pyruvate metabolism; Toluene degradation; Chloroalkane and chloroalkene degradation; Naphthalene degradation; Aminobenzoate degradation; Glyoxylate and dicarboxylate metabolism; Nitrotoluene degradation; Propanoate metabolism; Styrene degradation; Butanoate metabolism; C5-Branched dibasic acid metabolism; One carbon pool by folate; Methane metabolism; Carbon fixation by Calvin cycle; Other carbon fixation pathways; Thiamine metabolism; Riboflavin metabolism; Vitamin B6 metabolism; Nicotinate and nicotinamide metabolism; Pantothenate and CoA biosynthesis; Biotin metabolism; Lipoic acid metabolism; Folate biosynthesis; Porphyrin metabolism; Terpenoid backbone biosynthesis; Pinene, camphor and geraniol degradation; Nitrogen metabolism; Sulfur metabolism; Caprolactam degradation; Degradation of flavonoids; Biosynthesis of various plant secondary metabolites; Biosynthesis of unsaturated fatty acids; Biosynthesis of siderophore group nonribosomal peptides
